Organism: Mus musculus
Category: Metabolite Pathway / Metabolic
Propagated by homology from PW016142

Reactions
1. PC(18:1(9Z)/20:0) + L-Serine => Choline + PS(18:1(9Z)/20:0); enzyme: Phosphatidylserine synthase 1 (Ptdss1); EC 2.7.8.-
2. Transport: PS(18:1(9Z)/20:0) [Endoplasmic Reticulum Membrane] => PS(18:1(9Z)/20:0) [Mitochondrial Inner Membrane]
3. PS(18:1(9Z)/20:0) => PE(18:1(9Z)/20:0) + Carbon dioxide; enzyme: Phosphatidylserine decarboxylase proenzyme, mitochondrial (Pisd)
4. Transport: PE(18:1(9Z)/20:0) [Endoplasmic Reticulum Membrane] => PE(18:1(9Z)/20:0) [Mitochondrial Inner Membrane]
5. Ethanolamine + Adenosine triphosphate => Adenosine diphosphate + Hydrogen Ion + O-Phosphoethanolamine; enzyme: Choline kinase alpha (Chka); EC 2.7.1.82
6. Cytidine triphosphate + O-Phosphoethanolamine => CDP-Ethanolamine + Pyrophosphate; enzyme: Ethanolamine-phosphate cytidylyltransferase (Pcyt2); EC 2.7.7.14
7. CDP-Ethanolamine + DG(18:1(9Z)/20:0/0:0) => Cytidine monophosphate + PE(18:1(9Z)/20:0); enzyme: Choline/ethanolaminephosphotransferase 1 (Cept1)

Linked pathways
Phosphatidylcholine Biosynthesis via PC(18:1(9Z)/20:0)

Proteins
Phosphatidylserine synthase 1 (Ptdss1, Q99LH2); Ethanolamine-phosphate cytidylyltransferase (Pcyt2, Q922E4); Choline kinase alpha (Chka, O54804); Choline/ethanolaminephosphotransferase 1 (Cept1, Q8BGS7); Phosphatidylserine decarboxylase proenzyme, mitochondrial (Pisd, Q8BSF4)

Metabolites
Adenosine diphosphate; Adenosine triphosphate; CDP-Ethanolamine; Carbon dioxide; Choline; Cytidine monophosphate; Cytidine triphosphate; DG(18:1(9Z)/20:0/0:0); Ethanolamine; Hydrogen Ion; L-Serine; O-Phosphoethanolamine; PC(18:1(9Z)/20:0); PE(18:1(9Z)/20:0); PS(18:1(9Z)/20:0); Pyrophosphate

Description
Phosphatidylethanolamines (PE) are a class of phospholipids that incorporate a phosphoric acid headgroup into a diacylglycerol backbone. They are the second most abundant phospholipid in eukaryotic cell membranes, and contrary to phosphatidylcholine, it is concentrated with phosphatidylserine in the cell membrane's inner leaflet. In the visualization, all enzymes that are dark green in colour are membrane-localized. The first pathway synthesizes phosphatidylethanolamine from ethanolamine via the Kennedy pathway. First, the cytosol-localized enzyme choline/ethanolamine kinase catalyzes the conversion of choline into phosphocholine. Second, choline-phosphate cytidylyltransferase, localized to the endoplasmic reticulum membrane, catalyzes the conversion of phosphocholine to CDP-choline. Last, choline/ethanolaminephosphotransferase catalyzes phosphatidylcholine biosynthesis from CDP-choline. It requires either magnesium or manganese ions as cofactors. Phosphatidylethanolamine is also synthesized from phosphatidylserine at the mitochondrial inner membrane by phosphatidylserine decarboxylase. Phosphatidylserine, itself, is synthesized using a base-exchange reaction with phosphatidylcholine. This reaction is catalyzed by phosphatidylserine synthase which is located in the endoplasmic reticulum membrane.

References
PMID 19468303, PMID 15489334, PMID 15161093, PMID 21183079, PMID 10432300, PMID 16141072, PMID 6862014

Pathway: Phosphatidylethanolamine Biosynthesis PE(18:1(9Z)/20:0) (SMP0071472, PW072488)